Pathway: Microbial metabolism in diverse environments - Xanthomonas campestris pv. campestris B100 (part 2 of 2)
KEGG pathway xca01120
Organism: Xanthomonas campestris pv. campestris B100 (Prokaryotes > Bacteria > other Gammaproteobacteria > Xanthomonas)
The steps and any description are KEGG's general ones. This genome's genes are matched to them by orthology.

Further reactions:
* L-Serine <=> 5,10-Methylenetetrahydromethanopterin. L-Serine + 5,6,7,8-Tetrahydromethanopterin <=> 5,10-Methylenetetrahydromethanopterin + Glycine + H2O (R09099, EC 2.1.2.1). Catalysed by glycine hydroxymethyltransferase: xcc-b100_3667.
* 2-Phospho-D-glycerate <=> 3-Phospho-D-glycerate (R01518, EC 5.4.2.11). Catalysed by 2,3-bisphosphoglycerate-dependent phosphoglycerate mutase: gpm1 (xcc-b100_1452), gpm2 (xcc-b100_3609).
* alpha-D-Glucose 6-phosphate <=> beta-D-Fructose 6-phosphate (R02740, EC 5.3.1.9). Catalysed by glucose-6-phosphate isomerase: pgi.
* Homogentisate <=> 4-Maleylacetoacetate. Homogentisate + Oxygen <=> 4-Maleylacetoacetate (R02519, EC 1.13.11.5). Catalysed by homogentisate 1,2-dioxygenase: hmgA (xcc-b100_0472).
* 4-Maleylacetoacetate <=> 4-Fumarylacetoacetate (R03181, EC 5.2.1.2). Catalysed by maleylacetoacetate isomerase: xcc-b100_3758.
* 3-Fumarylpyruvate <=> Fumarate + Pyruvate. 3-Fumarylpyruvate + H2O <=> Fumarate + Pyruvate (R01085, EC 3.7.1.20). Catalysed by fumarylpyruvate hydrolase: xcc-b100_1023.
* 3,4-Dihydroxybenzoate <=> 3-Carboxy-cis,cis-muconate. 3,4-Dihydroxybenzoate + Oxygen <=> 3-Carboxy-cis,cis-muconate (R01631, EC 1.13.11.3). Catalysed by protocatechuate 3,4-dioxygenase, alpha subunit: pcaG (xcc-b100_0394); protocatechuate 3,4-dioxygenase, beta subunit: pcaH (xcc-b100_0393).
* Formate <=> CO2. Formate + NAD+ <=> H+ + CO2 + NADH (R00519, EC 1.17.1.9). Catalysed by formate dehydrogenase major subunit: fdhA (xcc-b100_1496).
* 4-Hydroxybenzoate <=> 3,4-Dihydroxybenzoate. 4-Hydroxybenzoate + Oxygen + NADPH + H+ <=> 3,4-Dihydroxybenzoate + NADP+ + H2O (R01298, EC 1.14.13.2). Catalysed by p-hydroxybenzoate 3-monooxygenase: xcc-b100_0382.
* Formaldehyde <=> S-(Hydroxymethyl)glutathione. Glutathione + Formaldehyde <=> S-(Hydroxymethyl)glutathione (R06982, EC 4.4.1.22). Catalysed by S-(hydroxymethyl)glutathione synthase: gfa (xcc-b100_0811).
* S-(Hydroxymethyl)glutathione <=> S-Formylglutathione. S-(Hydroxymethyl)glutathione + NAD+ <=> S-Formylglutathione + NADH + H+ (R06983, EC 1.1.1.284). Catalysed by S-(hydroxymethyl)glutathione dehydrogenase / alcohol dehydrogenase: adh (xcc-b100_0720), xcc-b100_0810.
* S-Formylglutathione <=> Formate. S-Formylglutathione + H2O <=> Formate + Glutathione (R00527, EC 3.1.2.12). Catalysed by S-formylglutathione hydrolase: fghA (xcc-b100_0812).
* 3-Hydroxybenzaldehyde <=> 3-Hydroxybenzoate. 3-Hydroxybenzaldehyde + NAD+ + H2O <=> 3-Hydroxybenzoate + NADH + H+ (R07667, EC 1.2.1.28). Catalysed by benzaldehyde dehydrogenase (NAD): xcc-b100_0380.
* 4-Hydroxybenzaldehyde <=> 4-Hydroxybenzoate. 4-Hydroxybenzaldehyde + NAD+ + H2O <=> 4-Hydroxybenzoate + NADH + H+ (R01293, EC 1.2.1.28). Catalysed by benzaldehyde dehydrogenase (NAD): xcc-b100_0380.
* D-Gluconic acid <=> 6-Phospho-D-gluconate. ATP + D-Gluconic acid <=> ADP + 6-Phospho-D-gluconate (R01737, EC 2.7.1.12). Catalysed by gluconokinase: xcc-b100_4280.
* D-Gluconic acid <=> 2-Keto-D-gluconic acid. D-Gluconic acid + NADP+ <=> 2-Keto-D-gluconic acid + NADPH + H+ (R01739, EC 1.1.1.215). Catalysed by glyoxylate/hydroxypyruvate/2-ketogluconate reductase: xcc-b100_1612.
* 2-Dehydro-3-deoxy-D-gluconate <=> (4S)-4,6-Dihydroxy-2,5-dioxohexanoate. 2-Dehydro-3-deoxy-D-gluconate + NAD+ <=> (4S)-4,6-Dihydroxy-2,5-dioxohexanoate + NADH + H+ (R01542, EC 1.1.1.127). Catalysed by 2-dehydro-3-deoxy-D-gluconate 5-dehydrogenase: kduD (xcc-b100_0169).
* L-Aspartate 4-semialdehyde <=> (2S,4S)-4-Hydroxy-2,3,4,5-tetrahydrodipicolinate. L-Aspartate 4-semialdehyde + Pyruvate <=> (2S,4S)-4-Hydroxy-2,3,4,5-tetrahydrodipicolinate + H2O (R10147, EC 4.3.3.7). Catalysed by 4-hydroxy-tetrahydrodipicolinate synthase: dapA1 (xcc-b100_2520).
* 3-Hydroxypimeloyl-CoA <=> 3-Oxopimeloyl-CoA. 3-Hydroxypimeloyl-CoA + NAD+ <=> 3-Oxopimeloyl-CoA + NADH + H+ (R05305, EC 1.1.1.35). Catalysed by 3-hydroxyacyl-CoA dehydrogenase / enoyl-CoA hydratase / 3-hydroxybutyryl-CoA epimerase: fadB3; 3-hydroxyacyl-CoA dehydrogenase: fadB2.
* 3-Oxopimeloyl-CoA <=> Glutaryl-CoA. 3-Oxopimeloyl-CoA + CoA <=> Glutaryl-CoA + Acetyl-CoA (R05586, EC 2.3.1.16). Catalysed by acetyl-CoA acyltransferase: fadA2.
* Xanthine <=> Urate. Xanthine + NAD+ + H2O <=> Urate + NADH + H+ (R02103, EC 1.17.1.4). Catalysed by xanthine dehydrogenase YagR molybdenum-binding subunit: xcc-b100_1436, xcc-b100_3254, xcc-b100_3896; xanthine dehydrogenase YagS FAD-binding subunit: xcc-b100_1435, xcc-b100_3253; xanthine dehydrogenase YagT iron-sulfur-binding subunit: xcc-b100_1434, xcc-b100_3252.
* 5-Hydroxyisourate <=> 5-Hydroxy-2-oxo-4-ureido-2,5-dihydro-1H-imidazole-5-carboxylate. 5-Hydroxyisourate + H2O <=> 5-Hydroxy-2-oxo-4-ureido-2,5-dihydro-1H-imidazole-5-carboxylate (R06601, EC 3.5.2.17). Catalysed by 5-hydroxyisourate hydrolase: xcc-b100_0303.
* (S)-Allantoin <=> Allantoate. (S)-Allantoin + H2O <=> Allantoate (R02425, EC 3.5.2.5). Catalysed by allantoinase: xcc-b100_0307.
* Ammonia <=> L-Glutamine. ATP + L-Glutamate + Ammonia <=> ADP + Orthophosphate + L-Glutamine (R00253, EC 6.3.1.2). Catalysed by glutamine synthetase: glnA1 (xcc-b100_0205), glnA2 (xcc-b100_1824), glnA3 (xcc-b100_1826).
* Allantoate <=> (S)-Ureidoglycine. Allantoate + H2O <=> (S)-Ureidoglycine + Ammonia + CO2 (R02423, EC 3.5.3.9). Catalysed by allantoate deiminase: xcc-b100_0309.
* Urate <=> 5-Hydroxyisourate. Urate + NADH + H+ + Oxygen <=> 5-Hydroxyisourate + NAD+ + H2O (R09514, EC 1.14.13.113). Catalysed by FAD-dependent urate hydroxylase: xcc-b100_0304.
* Acrylic acid <=> Propenoyl-CoA. Acetyl-CoA + Acrylic acid <=> Acetate + Propenoyl-CoA (R05509, EC 2.8.3.12). Catalysed by glutaconate CoA-transferase, subunit A: gctA (xcc-b100_0390); glutaconate CoA-transferase, subunit B: gctB (xcc-b100_0391).
* Acrylic acid <=> Acrylamide. Acrylic acid + Ammonia <=> Acrylamide + H2O (R05551, EC 3.5.1.4). Catalysed by amidase: xcc-b100_3430.
* 3'-Phosphoadenylyl sulfate <=> Adenylyl sulfate. 3'-Phosphoadenylyl sulfate + H2O <=> Adenylyl sulfate + Orthophosphate (R00508, EC 3.1.3.7). Catalysed by 3'(2'), 5'-bisphosphate nucleotidase: xcc-b100_1271.
* O-Succinyl-L-homoserine + Hydrogen sulfide <=> L-Homocysteine + Succinate (R01288, EC 2.5.1.48). Catalysed by cystathionine gamma-synthase: xcc-b100_1298.
* Thiosulfate <=> Sulfite. Thiosulfate + Cyanide ion <=> Sulfite + Thiocyanate (R01931, EC 2.8.1.1). Catalysed by thiosulfate/3-mercaptopyruvate sulfurtransferase: xcc-b100_2723.
* Parapyruvate <=> Pyruvate. Parapyruvate <=> 2 Pyruvate (R00008, EC 4.1.3.17). Catalysed by 4-hydroxy-4-methyl-2-oxoglutarate aldolase: xcc-b100_4223.
* D-Glucose 1-phosphate <=> UDP-glucose. UTP + D-Glucose 1-phosphate <=> Diphosphate + UDP-glucose (R00289, EC 2.7.7.9). Catalysed by UTP--glucose-1-phosphate uridylyltransferase: galU (xcc-b100_1992).
* UDP-glucose <=> UDP-glucuronate. UDP-glucose + H2O + 2 NAD+ <=> UDP-glucuronate + 2 NADH + 2 H+ (R00286, EC 1.1.1.22). Catalysed by UDPglucose 6-dehydrogenase: ugd (xcc-b100_2769).
* 4-Carboxy-4-hydroxy-2-oxoadipate <=> Pyruvate + Oxaloacetate. 4-Carboxy-4-hydroxy-2-oxoadipate <=> Oxaloacetate + Pyruvate (R00350, EC 4.1.3.17). Catalysed by 4-hydroxy-4-methyl-2-oxoglutarate aldolase: xcc-b100_4223.
* Ethanol <=> Acetaldehyde. Ethanol + NADP+ <=> Acetaldehyde + NADPH + H+ (R00746, EC 1.1.1.2). Catalysed by alcohol dehydrogenase (NADP+): mtdH (xcc-b100_0032).
* Ethanol <=> Acetaldehyde. Ethanol + NAD+ <=> Acetaldehyde + NADH + H+ (R00754, EC 1.1.1.1). Catalysed by S-(hydroxymethyl)glutathione dehydrogenase / alcohol dehydrogenase: adh, xcc-b100_0810.
* D-Fructose 1-phosphate <=> Glycerone phosphate. D-Fructose 1-phosphate <=> Glycerone phosphate + D-Glyceraldehyde (R02568, EC 4.1.2.13). Catalysed by fructose-bisphosphate aldolase, class I: fba.
* alpha-D-Glucose <=> beta-D-Glucose (R01602, EC 5.1.3.3). Catalysed by aldose 1-epimerase: galM (xcc-b100_3147).
* D-Glucono-1,5-lactone <=> D-Gluconic acid. D-Glucono-1,5-lactone + H2O <=> D-Gluconic acid (R01519, EC 3.1.1.17). Catalysed by gluconolactonase: gnl1 (xcc-b100_0569), gnl2 (xcc-b100_3539), gnl3 (xcc-b100_4320).
* beta-D-Glucose <=> beta-D-Glucose 6-phosphate. ATP + beta-D-Glucose <=> ADP + beta-D-Glucose 6-phosphate (R01600, EC 2.7.1.2). Catalysed by glucokinase: glk2 (xcc-b100_1209), glk3 (xcc-b100_1267), glk1 (xcc-b100_2041).
* alpha-D-Glucose <=> alpha-D-Glucose 6-phosphate. ATP + alpha-D-Glucose <=> ADP + alpha-D-Glucose 6-phosphate (R01786, EC 2.7.1.2). Catalysed by glucokinase: glk2, glk3, glk1.
* D-Glucose 1-phosphate <=> alpha-D-Glucose 6-phosphate (R00959, EC 5.4.2.2). Catalysed by phosphomannomutase / phosphoglucomutase: xanA (xcc-b100_3729), manB (xcc-b100_4041).
* Butanoyl-CoA <=> Crotonoyl-CoA. Butanoyl-CoA + NAD+ <=> Crotonoyl-CoA + NADH + H+ (R01171, EC 1.3.1.44). Catalysed by enoyl-[acyl-carrier protein] reductase / trans-2-enoyl-CoA reductase (NAD+): xcc-b100_0124.
* Benzoyl phosphate <=> Benzoate. Benzoyl phosphate + H2O <=> Benzoate + Orthophosphate (R01421, EC 3.6.1.7). Catalysed by acylphosphatase: acyP (xcc-b100_3488).
* D-Glucuronate <=> D-Fructuronate (R01482, EC 5.3.1.12). Catalysed by glucuronate isomerase: uxaC.
* Pyridoxamine <=> Pyridoxal. Pyridoxamine + H2O + Oxygen <=> Pyridoxal + Ammonia + Hydrogen peroxide (R01710, EC 1.4.3.5). Catalysed by pyridoxamine 5'-phosphate oxidase: xcc-b100_1316.
* Pyridoxine <=> Pyridoxal. Pyridoxine + Oxygen <=> Pyridoxal + Hydrogen peroxide (R01711, EC 1.4.3.5). Catalysed by pyridoxamine 5'-phosphate oxidase: xcc-b100_1316.
* L-Homoserine <=> O-Phospho-L-homoserine. ATP + L-Homoserine <=> ADP + O-Phospho-L-homoserine (R01771, EC 2.7.1.39). Catalysed by homoserine kinase: xcc-b100_2088.
* O-Phospho-L-homoserine <=> L-Threonine. O-Phospho-L-homoserine + H2O <=> L-Threonine + Orthophosphate (R01466, EC 4.2.3.1). Catalysed by threonine synthase: xcc-b100_2090.
* L-Threonine <=> Glycine. L-Threonine <=> Glycine + Acetaldehyde (R00751, EC 4.1.2.48). Catalysed by threonine aldolase: ltaE (xcc-b100_0495).
* L-Homoserine <=> L-Aspartate 4-semialdehyde. L-Homoserine + NAD+ <=> L-Aspartate 4-semialdehyde + NADH + H+ (R01773, EC 1.1.1.3). Catalysed by homoserine dehydrogenase: xcc-b100_1299; bifunctional aspartokinase / homoserine dehydrogenase 1: thrA.
* L-Homoserine <=> L-Aspartate 4-semialdehyde. L-Homoserine + NADP+ <=> L-Aspartate 4-semialdehyde + NADPH + H+ (R01775, EC 1.1.1.3). Catalysed by homoserine dehydrogenase: xcc-b100_1299; bifunctional aspartokinase / homoserine dehydrogenase 1: thrA.
* L-Homoserine <=> O-Succinyl-L-homoserine. Succinyl-CoA + L-Homoserine <=> CoA + O-Succinyl-L-homoserine (R01777, EC 2.3.1.46). Catalysed by homoserine O-acetyltransferase/O-succinyltransferase: xcc-b100_1297, xcc-b100_1952.
* Pectin <=> Pectate. Pectin + n H2O <=> n Methanol + Pectate (R02362, EC 3.1.1.11). Catalysed by pectinesterase: pme1 (xcc-b100_0130), pme2 (xcc-b100_1913).
* Pectate <=> Digalacturonate. Pectate + H2O <=> Digalacturonate + Pectate (R02360, EC 3.2.1.15). Catalysed by polygalacturonase: pglA1 (xcc-b100_0738), pglA2 (xcc-b100_1912).
* Pectate <=> 4-(4-Deoxy-alpha-D-gluc-4-enuronosyl)-D-galacturonate. Pectate <=> 4-(4-Deoxy-alpha-D-gluc-4-enuronosyl)-D-galacturonate + Pectate (R02361, EC 4.2.2.2). Catalysed by pectate lyase: pel1 (xcc-b100_1345), pel2 (xcc-b100_3710), pel3 (xcc-b100_3711).
* 2,4-Diketo-3-deoxy-L-fuconate <=> (S)-Lactate. 2,4-Diketo-3-deoxy-L-fuconate + H2O <=> (S)-Lactate + Pyruvate (R10691, EC 3.7.1.26). Catalysed by 2,4-didehydro-3-deoxy-L-rhamnonate hydrolase: xcc-b100_4270.
* D-Mannonate <=> D-Fructuronate. D-Mannonate + NAD+ <=> D-Fructuronate + NADH + H+ (R02454, EC 1.1.1.57). Catalysed by fructuronate reductase: uxuB (xcc-b100_4312).
* (4R,7R)-4-Isopropenyl-7-methyl-2-oxo-oxepanone <=> (3R)-6-Hydroxy-3-isopropenyl-heptanoate. (4R,7R)-4-Isopropenyl-7-methyl-2-oxo-oxepanone + H2O <=> (3R)-6-Hydroxy-3-isopropenyl-heptanoate (R06390, EC 3.1.1.83). Catalysed by epsilon-lactone hydrolase: aes (xcc-b100_0088).
* epsilon-Caprolactone <=> 6-Hydroxyhexanoic acid. epsilon-Caprolactone + H2O <=> 6-Hydroxyhexanoic acid (R03751, EC 3.1.1.17, 3.1.1.83). Catalysed by gluconolactonase: gnl1, gnl2, gnl3; epsilon-lactone hydrolase: aes.
* N-Succinyl-LL-2,6-diaminoheptanedioate <=> LL-2,6-Diaminoheptanedioate. N-Succinyl-LL-2,6-diaminoheptanedioate + H2O <=> Succinate + LL-2,6-Diaminoheptanedioate (R02734, EC 3.5.1.18). Catalysed by succinyl-diaminopimelate desuccinylase: xcc-b100_2910.
* LL-2,6-Diaminoheptanedioate <=> meso-2,6-Diaminoheptanedioate (R02735, EC 5.1.1.7). Catalysed by diaminopimelate epimerase: dapF (xcc-b100_0697).
* meso-2,6-Diaminoheptanedioate <=> L-Lysine. meso-2,6-Diaminoheptanedioate <=> L-Lysine + CO2 (R00451, EC 4.1.1.20). Catalysed by diaminopimelate decarboxylase: xcc-b100_1140; bifunctional diaminopimelate decarboxylase / aspartate kinase: xcc-b100_1420.
* Vanillate <=> 3,4-Dihydroxybenzoate. Vanillate + Oxygen + NADH + H+ <=> 3,4-Dihydroxybenzoate + NAD+ + H2O + Formaldehyde (R05274, EC 1.14.13.82). Catalysed by vanillate monooxygenase: xcc-b100_0389; vanillate monooxygenase ferredoxin subunit: xcc-b100_0388.
* D-Fructose <=> D-Fructose 1-phosphate. Protein N(pi)-phospho-L-histidine + D-Fructose <=> Protein histidine + D-Fructose 1-phosphate (R03232, EC 2.7.1.202). Catalysed by fructose PTS system EIIBC or EIIC component: fruA (xcc-b100_1800).
* 2-Carboxy-2,5-dihydro-5-oxofuran-2-acetate <=> 3-Carboxy-cis,cis-muconate (R03307, EC 5.5.1.2). Catalysed by 3-carboxy-cis,cis-muconate cycloisomerase: pcaB (xcc-b100_0395).
* 2-Carboxy-2,5-dihydro-5-oxofuran-2-acetate <=> 2-Oxo-2,3-dihydrofuran-5-acetate. 2-Carboxy-2,5-dihydro-5-oxofuran-2-acetate <=> 2-Oxo-2,3-dihydrofuran-5-acetate + CO2 (R03470, EC 4.1.1.44). Catalysed by 4-carboxymuconolactone decarboxylase: pcaC (xcc-b100_0397).
* D-Allose 6-phosphate <=> D-Allulose 6-phosphate (R09030, EC 5.3.1.6). Catalysed by ribose 5-phosphate isomerase B: rpi2.
* 3-Hydroxy-3-(4-methylpent-3-en-1-yl)glutaryl-CoA <=> 7-Methyl-3-oxo-6-octenoyl-CoA. 3-Hydroxy-3-(4-methylpent-3-en-1-yl)glutaryl-CoA <=> 7-Methyl-3-oxo-6-octenoyl-CoA + Acetate (R08090, EC 4.1.3.4). Catalysed by hydroxymethylglutaryl-CoA lyase: xcc-b100_2120.
* 7-Methyl-3-oxo-6-octenoyl-CoA <=> 5-Methylhex-4-enoyl-CoA + Acetyl-CoA. 7-Methyl-3-oxo-6-octenoyl-CoA + CoA <=> 5-Methylhex-4-enoyl-CoA + Acetyl-CoA (R08091, EC 2.3.1.16). Catalysed by acetyl-CoA acyltransferase: fadA2.
* (2E)-5-Methylhexa-2,4-dienoyl-CoA <=> 3-Hydroxy-5-methylhex-4-enoyl-CoA. (2E)-5-Methylhexa-2,4-dienoyl-CoA + H2O <=> 3-Hydroxy-5-methylhex-4-enoyl-CoA (R08093, EC 4.2.1.17). Catalysed by 3-hydroxyacyl-CoA dehydrogenase / enoyl-CoA hydratase / 3-hydroxybutyryl-CoA epimerase: fadB3.
* 3-Hydroxy-5-methylhex-4-enoyl-CoA <=> 5-Methyl-3-oxo-4-hexenoyl-CoA. 3-Hydroxy-5-methylhex-4-enoyl-CoA + NAD+ <=> 5-Methyl-3-oxo-4-hexenoyl-CoA + NADH + H+ (R08094, EC 1.1.1.35). Catalysed by 3-hydroxyacyl-CoA dehydrogenase / enoyl-CoA hydratase / 3-hydroxybutyryl-CoA epimerase: fadB3.
* 5-Methyl-3-oxo-4-hexenoyl-CoA <=> 3-Methylcrotonyl-CoA. 5-Methyl-3-oxo-4-hexenoyl-CoA + CoA <=> 3-Methylcrotonyl-CoA + Acetyl-CoA (R08095, EC 2.3.1.16). Catalysed by acetyl-CoA acyltransferase: fadA2.
* O-Phospho-L-serine <=> 3-Phosphonooxypyruvate. O-Phospho-L-serine + 2-Oxoglutarate <=> 3-Phosphonooxypyruvate + L-Glutamate (R04173, EC 2.6.1.52). Catalysed by phosphoserine aminotransferase: xcc-b100_2671.
* 2,3,4,5-Tetrahydrodipicolinate <=> (2S,4S)-4-Hydroxy-2,3,4,5-tetrahydrodipicolinate. 2,3,4,5-Tetrahydrodipicolinate + NAD+ + H2O <=> (2S,4S)-4-Hydroxy-2,3,4,5-tetrahydrodipicolinate + NADH + H+ (R04198, EC 1.17.1.8). Catalysed by 4-hydroxy-tetrahydrodipicolinate reductase: xcc-b100_2128.
* 2,3,4,5-Tetrahydrodipicolinate <=> (2S,4S)-4-Hydroxy-2,3,4,5-tetrahydrodipicolinate. 2,3,4,5-Tetrahydrodipicolinate + NADP+ + H2O <=> (2S,4S)-4-Hydroxy-2,3,4,5-tetrahydrodipicolinate + NADPH + H+ (R04199, EC 1.17.1.8). Catalysed by 4-hydroxy-tetrahydrodipicolinate reductase: xcc-b100_2128.
* Protoanemonin <=> cis-Acetylacrylate. Protoanemonin + H2O <=> cis-Acetylacrylate (R05510, EC 3.1.1.45). Catalysed by carboxymethylenebutenolidase: xcc-b100_0557, xcc-b100_1595.
* 2,3,4,5-Tetrahydrodipicolinate <=> N-Succinyl-2-L-amino-6-oxoheptanedioate. Succinyl-CoA + 2,3,4,5-Tetrahydrodipicolinate + H2O <=> CoA + N-Succinyl-2-L-amino-6-oxoheptanedioate (R04365, EC 2.3.1.117). Catalysed by 2,3,4,5-tetrahydropyridine-2,6-dicarboxylate N-succinyltransferase: xcc-b100_2913.
* N-Succinyl-LL-2,6-diaminoheptanedioate <=> N-Succinyl-2-L-amino-6-oxoheptanedioate. N-Succinyl-LL-2,6-diaminoheptanedioate + 2-Oxoglutarate <=> N-Succinyl-2-L-amino-6-oxoheptanedioate + L-Glutamate (R04475, EC 2.6.1.17). Catalysed by acetylornithine/N-succinyldiaminopimelate aminotransferase: argM (xcc-b100_0902).
* 4-Carboxy-4-hydroxy-2-oxoadipate <=> (1E,3E)-4-Hydroxybuta-1,3-diene-1,2,4-tricarboxylate. 4-Carboxy-4-hydroxy-2-oxoadipate <=> (1E)-4-Oxobut-1-ene-1,2,4-tricarboxylate + H2O (R04478, EC 4.2.1.83). Catalysed by 4-oxalmesaconate hydratase: xcc-b100_4227.
* (1E,3E)-4-Hydroxybuta-1,3-diene-1,2,4-tricarboxylate <=> (1E)-4-Oxobut-1-ene-1,2,4-tricarboxylate. (1E)-4-Oxobut-1-ene-1,2,4-tricarboxylate <=> (1E,3E)-4-Hydroxybuta-1,3-diene-1,2,4-tricarboxylate (R07839, EC 5.3.2.8). Catalysed by 4-oxalomesaconate tautomerase: xcc-b100_4224.
* cis-4-Carboxymethylenebut-2-en-4-olide <=> 2-Maleylacetate. cis-4-Carboxymethylenebut-2-en-4-olide + H2O <=> 2-Maleylacetate (R03893, EC 3.1.1.45). Catalysed by carboxymethylenebutenolidase: xcc-b100_0557, xcc-b100_1595.
* Chloroacetaldehyde <=> Chloroacetic acid. Chloroacetaldehyde + NAD+ + H2O <=> Chloroacetic acid + NADH + H+ (R05286, EC 1.2.1.3). Catalysed by aldehyde dehydrogenase (NAD+): betB.
* trans-3-Chloro-2-propene-1-ol <=> trans-3-Chloroallyl aldehyde. trans-3-Chloro-2-propene-1-ol + NAD+ <=> trans-3-Chloroallyl aldehyde + NADH + H+ (R05233, EC 1.1.1.1). Catalysed by S-(hydroxymethyl)glutathione dehydrogenase / alcohol dehydrogenase: adh, xcc-b100_0810.
* trans-3-Chloroallyl aldehyde <=> trans-3-Chloroacrylic acid. trans-3-Chloroallyl aldehyde + H2O <=> trans-3-Chloroacrylic acid + 2 H+ (R05237, EC 1.2.1.3). Catalysed by aldehyde dehydrogenase (NAD+): betB.
* cis-3-Chloro-2-propene-1-ol <=> cis-3-Chloroallyl aldehyde. cis-3-Chloro-2-propene-1-ol + NAD+ <=> cis-3-Chloroallyl aldehyde + NADH + H+ (R05234, EC 1.1.1.1). Catalysed by S-(hydroxymethyl)glutathione dehydrogenase / alcohol dehydrogenase: adh, xcc-b100_0810.
* cis-3-Chloroallyl aldehyde <=> cis-3-Chloroacrylic acid. cis-3-Chloroallyl aldehyde + H2O <=> cis-3-Chloroacrylic acid + 2 H+ (R05238, EC 1.2.1.3). Catalysed by aldehyde dehydrogenase (NAD+): betB.
* Benzoylacetyl-CoA <=> Benzoyl-CoA. Benzoylacetyl-CoA + CoA <=> Benzoyl-CoA + Acetyl-CoA (R05506, EC 2.3.1.16). Catalysed by acetyl-CoA acyltransferase: fadA2.
* Phenylpropanoate <=> cis-3-(Carboxy-ethyl)-3,5-cyclo-hexadiene-1,2-diol. Phenylpropanoate + Oxygen + NADH + H+ <=> cis-3-(Carboxy-ethyl)-3,5-cyclo-hexadiene-1,2-diol + NAD+ (R06782, EC 1.14.12.19). Catalysed by 3-phenylpropionate/trans-cinnamate dioxygenase ferredoxin component: xcc-b100_1390.
* cis-2-Chloro-4-carboxymethylenebut-2-en-1,4-olide <=> 2-Chloromaleylacetate. cis-2-Chloro-4-carboxymethylenebut-2-en-1,4-olide + H2O <=> 2-Chloromaleylacetate (R05511, EC 3.1.1.45). Catalysed by carboxymethylenebutenolidase: xcc-b100_0557, xcc-b100_1595.
* trans-4-Carboxymethylenebut-2-en-4-olide <=> 2-Maleylacetate. trans-4-Carboxymethylenebut-2-en-4-olide + H2O <=> 2-Maleylacetate (R06838, EC 3.1.1.45). Catalysed by carboxymethylenebutenolidase: xcc-b100_0557, xcc-b100_1595.
* D-Mannonate <=> 2-Dehydro-3-deoxy-D-gluconate. D-Mannonate <=> 2-Dehydro-3-deoxy-D-gluconate + H2O (R05606, EC 4.2.1.8). Catalysed by mannonate dehydratase: rspA (xcc-b100_4309).
* (4S,7R)-4-Isopropenyl-7-methyl-2-oxo-oxepanone <=> (3S)-6-Hydroxy-3-isopropenyl-heptanoate. (4S,7R)-4-Isopropenyl-7-methyl-2-oxo-oxepanone + H2O <=> (3S)-6-Hydroxy-3-isopropenyl-heptanoate (R06392, EC 3.1.1.83). Catalysed by epsilon-lactone hydrolase: aes.
* 2,5-Dichloro-carboxymethylenebut-2-en-4-olide <=> 2,5-Dichloro-4-oxohex-2-enedioate. 2,5-Dichloro-carboxymethylenebut-2-en-4-olide + H2O <=> 2,5-Dichloro-4-oxohex-2-enedioate (R06835, EC 3.1.1.45). Catalysed by carboxymethylenebutenolidase: xcc-b100_0557, xcc-b100_1595.
* 1-Hydroxymethylnaphthalene <=> 1-Naphthaldehyde. 1-Hydroxymethylnaphthalene + NAD+ <=> 1-Naphthaldehyde + NADH + H+ (R06917, EC 1.1.1.1). Catalysed by S-(hydroxymethyl)glutathione dehydrogenase / alcohol dehydrogenase: adh, xcc-b100_0810.
* (2-Naphthyl)methanol <=> 2-Naphthaldehyde. (2-Naphthyl)methanol + NAD+ <=> 2-Naphthaldehyde + NADH + H+ (R06927, EC 1.1.1.1). Catalysed by S-(hydroxymethyl)glutathione dehydrogenase / alcohol dehydrogenase: adh, xcc-b100_0810.
* 2-Phenylacetamide <=> Phenylacetic acid. 2-Phenylacetamide + H2O <=> Phenylacetic acid + Ammonia (R02540, EC 3.5.1.4). Catalysed by amidase: xcc-b100_3430.
* Benzamide <=> Benzoate. Benzamide + H2O <=> Benzoate + Ammonia (R05590, EC 3.5.1.4). Catalysed by amidase: xcc-b100_3430.
* Trinitrotoluene <=> 4-Hydroxylamino-2,6-dinitrotoluene. Trinitrotoluene + 2 NADPH + 2 H+ <=> 4-Hydroxylamino-2,6-dinitrotoluene + 2 NADP+ + H2O (R08014, EC 1.-.-.-). Catalysed by N-ethylmaleimide reductase: xcc-b100_2983.
* Trinitrotoluene <=> 4-Hydroxylamino-2,6-dinitrotoluene. Trinitrotoluene + 2 NADH + 2 H+ <=> 4-Hydroxylamino-2,6-dinitrotoluene + 2 NAD+ + H2O (R08017, EC 1.-.-.-). Catalysed by N-ethylmaleimide reductase: xcc-b100_2983.
* Trinitrotoluene <=> 2-Hydroxylamino-4,6-dinitrotoluene. Trinitrotoluene + 2 NADH + 2 H+ <=> 2-Hydroxylamino-4,6-dinitrotoluene + 2 NAD+ + H2O (R08042, EC 1.-.-.-). Catalysed by N-ethylmaleimide reductase: xcc-b100_2983.
* Links (R)-(+)-Citronellal and Citronellate. (R)-(+)-Citronellal + NAD+ + H2O <=> Citronellate + NADH + H+ (R08087, EC 1.2.1.-). Catalysed by citronellol/citronellal dehydrogenase: xcc-b100_0898.
* Links (S)-(-)-Citronellal and Citronellate. (S)-(-)-Citronellal + NAD+ + H2O <=> Citronellate + NADH + H+ (R08096, EC 1.2.1.-). Catalysed by citronellol/citronellal dehydrogenase: xcc-b100_0898.
* 5-Fluoromuconolactone <=> 2-Maleylacetate. 5-Fluoromuconolactone + H2O <=> 2-Maleylacetate + Hydrofluoric acid (R08120, EC 3.1.1.45). Catalysed by carboxymethylenebutenolidase: xcc-b100_0557, xcc-b100_1595.
* 4-Fluoromuconolactone <=> 2-Maleylacetate. 4-Fluoromuconolactone + H2O <=> 2-Maleylacetate + Hydrofluoric acid (R08121, EC 3.1.1.45). Catalysed by carboxymethylenebutenolidase: xcc-b100_0557, xcc-b100_1595.
* L-Fucose <=> L-Fucono-1,5-lactone. L-Fucose + NAD+ <=> L-Fucono-1,5-lactone + NADH + H+ (R08926, EC 1.1.1.122). Catalysed by D-threo-aldose 1-dehydrogenase: fdh (xcc-b100_0158), pld (xcc-b100_4267).
* L-Fucono-1,5-lactone <=> L-Fuconate. L-Fucono-1,5-lactone + H2O <=> L-Fuconate (R10689, EC 3.1.1.120). Catalysed by L-fucono-1,5-lactonase: xcc-b100_4268.
* L-Fuconate <=> 2-Dehydro-3-deoxy-L-fuconate. L-Fuconate <=> 2-Dehydro-3-deoxy-L-fuconate + H2O (R03688, EC 4.2.1.68). Catalysed by L-fuconate dehydratase: eno2 (xcc-b100_4271).
* 2-Dehydro-3-deoxy-L-fuconate <=> 2,4-Diketo-3-deoxy-L-fuconate. 2-Dehydro-3-deoxy-L-fuconate + NAD+ <=> 2,4-Diketo-3-deoxy-L-fuconate + NADH + H+ (R10690, EC 1.1.1.434). Catalysed by 2-dehydro-3-deoxy-L-fuconate 4-dehydrogenase: xcc-b100_4269.
* 2,3,5-Trichlorodienelactone <=> 2,3,5-Trichloromaleylacetate. 2,3,5-Trichlorodienelactone + H2O <=> 2,3,5-Trichloromaleylacetate (R09136, EC 3.1.1.45). Catalysed by carboxymethylenebutenolidase: xcc-b100_0557, xcc-b100_1595.
* 3-Chloro-2-methyldienelactone <=> 3-Chloro-2-methylmaleylacetate. 3-Chloro-2-methyldienelactone + H2O <=> 3-Chloro-2-methylmaleylacetate (R09220, EC 3.1.1.45). Catalysed by carboxymethylenebutenolidase: xcc-b100_0557, xcc-b100_1595.
* 2-Chloro-5-methyl-cis-dienelactone <=> 2-Chloro-5-methylmaleylacetate. 2-Chloro-5-methyl-cis-dienelactone + H2O <=> 2-Chloro-5-methylmaleylacetate (R09222, EC 3.1.1.45). Catalysed by carboxymethylenebutenolidase: xcc-b100_0557, xcc-b100_1595.
* Links beta-Citronellol and (R)-(+)-Citronellal. beta-Citronellol + NAD+ <=> (R)-(+)-Citronellal + NADH + H+ (R10125, EC 1.1.1.-). Catalysed by citronellol/citronellal dehydrogenase: xcc-b100_0898.
* Links (-)-Citronellol and (S)-(-)-Citronellal. (-)-Citronellol + NAD+ <=> (S)-(-)-Citronellal + NADH + H+ (R10126, EC 1.1.1.-). Catalysed by citronellol/citronellal dehydrogenase: xcc-b100_0898.
* Methanesulfonic acid <=> Sulfite. Methanesulfonic acid + Reduced FMN + Oxygen <=> FMN + Sulfite + H2O + Formaldehyde (R10206, EC 1.14.14.34, 1.14.14.5). Catalysed by FMN reductase: xcc-b100_0339.
* Oxamate <=> Ammonia + Oxalate. Oxamate + H2O <=> Oxalate + Ammonia (R11617, EC 3.5.1.126). Catalysed by oxamate amidohydrolase: ggt1 (xcc-b100_0316).
* 3,24-Dioxocholest-4-en-26-oyl-CoA <=> 3-Oxochol-4-en-24-oyl-CoA. 3,24-Dioxocholest-4-en-26-oyl-CoA + CoA <=> 3-Oxochol-4-en-24-oyl-CoA + Propanoyl-CoA (R13467, EC 2.3.1.16). Catalysed by acetyl-CoA acyltransferase: fadA2.
* 3,22-Dioxochol-4-en-24-oyl-CoA <=> 3-Oxopregnene-20-carboxyl-CoA. 3,22-Dioxochol-4-en-24-oyl-CoA + CoA <=> 3-Oxopregnene-20-carboxyl-CoA + Acetyl-CoA (R13471, EC 2.3.1.16). Catalysed by acetyl-CoA acyltransferase: fadA2.
* 3-[(3aS,4S,5R,7aS)-5-Hydroxy-7a-methyl-1-oxooctahydro-1H-inden-4-yl]-3-oxopropanoyl-CoA <=> (3aS,4S,5R,7aS)-5-Hydroxy-7a-methyl-1-oxooctahydro-1H-indene-4-carboxyl-CoA + Acetyl-CoA. 3-[(3aS,4S,5R,7aS)-5-Hydroxy-7a-methyl-1-oxooctahydro-1H-inden-4-yl]-3-oxopropanoyl-CoA + CoA <=> (3aS,4S,5R,7aS)-5-Hydroxy-7a-methyl-1-oxooctahydro-1H-indene-4-carboxyl-CoA + Acetyl-CoA (R13479, EC 2.3.1.16). Catalysed by acetyl-CoA acyltransferase: fadA2.
* 9-Carboxy-6-methyl-3,7-dioxononanoyl-CoA <=> 7-Carboxy-4-methyl-5-oxoheptanoyl-CoA. 9-Carboxy-6-methyl-3,7-dioxononanoyl-CoA + CoA <=> 7-Carboxy-4-methyl-5-oxoheptanoyl-CoA + Acetyl-CoA (R13483, EC 2.3.1.16). Catalysed by acetyl-CoA acyltransferase: fadA2.

Other genes on the map:
* kduI (xcc-b100_0168): 4-deoxy-L-threo-5-hexosulose-uronate ketol-isomerase [K01815; EC 5.3.1.17]
* ech4 (xcc-b100_3542): enoyl-CoA hydratase/isomerase family protein [K18383; EC 4.1.2.61]

Modules complete in this genome:
* Pentose phosphate pathway (Pentose phosphate cycle) (M00004)
* Pentose phosphate pathway, oxidative phase, glucose-6P => ribulose-5P (M00006)
* Pentose phosphate pathway, non-oxidative phase, fructose-6P => ribose-5P (M00007)
* Entner-Doudoroff pathway, glucose-6P => glyceraldehyde-3P + pyruvate (M00008)
* Assimilatory sulfate reduction, sulfate => H2S (M00176)
* Assimilatory nitrate reduction, nitrate => ammonia (M00531)
* CAM (Crassulacean acid metabolism), dark (M00168)
* Methylcitrate cycle (M00982)
